Path2Models BMID000000142514: Arginine and proline metabolism
Organism: Corynebacterium pseudotuberculosis 267
23 reactions and 17 genes.
The model assigns no subsystems; reactions are grouped by the KEGG pathway of their KEGG reaction, so a group may be only a fragment of its pathway. Arrows are two-way because the pipeline did not curate directions.

1. Urea amidohydrolase (MNXR5297_i), EC 3.5.1.5
   2 H(+) + urea + H2O <-> CO(2) + 2 NH4(+)  (intracellular)
   Genes: Cp267_1993 or Cp267_1994 or Cp267_1995

2. L-Glutamate:NADP+ oxidoreductase (deaminating) (MNXR33333_i), EC 1.4.1.13, 1.4.1.2, 1.4.1.3, 1.4.1.4
   H2O + NADP(+) + L-glutamate <-> H(+) + NH4(+) + 2-oxoglutarate + NADPH  (intracellular)
   Genes: Cp267_1397

3. L-glutamate:NAD+ oxidoreductase (deaminating) (MNXR32818_i), EC 1.4.1.2, 1.4.1.3, 1.4.1.4
   H2O + NAD(+) + L-glutamate <-> H(+) + NADH(2-) + NH4(+) + 2-oxoglutarate  (intracellular)
   Genes: Cp267_1397

4. L-Proline:NAD+ 5-oxidoreductase (MNXR4062_i), EC 1.5.1.2, 1.5.99.8
   H(+) + H(+) + NADH(2-) + (S)-1-pyrroline-5-carboxylate <-> L-proline + NAD(+)  (intracellular)
   Genes: Cp267_0278

5. trans-4-Hydroxy-L-proline:NAD+ 5-oxidoreductase (MNXR3011_i), EC 1.5.1.12, 1.5.1.2
   H(+) + H(+) + NADH(2-) + 1-pyrroline-3-hydroxy-5-carboxylate <-> NAD(+) + trans-4-hydroxy-L-proline zwitterion  (intracellular)
   Genes: Cp267_0278

6. trans-4-Hydroxy-L-proline:NADP+ 5-oxidoreductase (MNXR3012_i), EC 1.5.1.12, 1.5.1.2
   H(+) + H(+) + NADPH + 1-pyrroline-3-hydroxy-5-carboxylate <-> NADP(+) + trans-4-hydroxy-L-proline zwitterion  (intracellular)
   Genes: Cp267_0278

7. trans-4-Hydroxy-L-proline:(acceptor) oxidoreductase (MNXR59472_i), EC 1.5.-.-, 1.5.1.12, 1.5.99.8
   H(+) + FADH2 + 1-pyrroline-3-hydroxy-5-carboxylate <-> trans-4-hydroxy-L-proline zwitterion + FAD  (intracellular)
   Genes: Cp267_0278

8. N-acetyl-L-glutamate-5-semialdehyde:NADP+ 5-oxidoreductase (phosphrylating) (MNXR571_i), EC 1.2.1.38
   H(+) + N-acetyl-L-gamma-glutamyl phosphate(3-) + NADPH <-> 2-acetamido-5-oxopentanoate + NADP(+) + phosphate  (intracellular)
   Genes: Cp267_0990

9. L-Proline:NADP+ 5-oxidoreductase (MNXR55820_i), EC 1.5.1.2
   2 H(+) + (S)-1-pyrroline-5-carboxylate + NADPH <-> L-proline + NADP(+)  (intracellular)
   Genes: Cp267_0278

10. L-glutamate-5-semialdehyde:NADP+ 5-oxidoreductase (phosphorylating) (MNXR2454_i), EC 1.2.1.41
   H(+) + L-gamma-glutamyl phosphate(2-) + NADPH <-> L-glutamic 5-semialdehyde zwitterion + NADP(+) + phosphate  (intracellular)
   Genes: Cp267_1642

11. R00135 (MNXR59113_i), EC 3.4.11.5
   H2O + a peptide <-> L-proline + a peptide  (intracellular)
   Genes: Cp267_0728

12. L-ornithine ammonia-lyase (cyclizing; L-proline-forming) (MNXR3985_i), EC 4.3.1.12
   L-ornithinium(1+) <-> L-proline + NH4(+)  (intracellular)
   Genes: Cp267_0649 or Cp267_1654

13. L-Glutamate:ammonia ligase (ADP-forming) (MNXR32767_i), EC 6.3.1.2
   H(+) + L-glutamine zwitterion + ADP + phosphate <-> NH4(+) + ATP + L-glutamate  (intracellular)
   Genes: Cp267_1545

14. acetyl-CoA:L-glutamate N-acetyltransferase (MNXR30582_i), EC 2.1.4.1, 2.3.1.1
   H(+) + CoA + N-acetyl-L-glutamate(2-) <-> acetyl-CoA(4-) + L-glutamate  (intracellular)
   Genes: Cp267_0991

15. N2-Acetyl-L-ornithine:L-glutamate N-acetyltransferase (MNXR33559_i), EC 2.3.1.35
   L-ornithinium(1+) + N-acetyl-L-glutamate(2-) <-> N(2)-acetyl-L-ornithine zwitterion + L-glutamate  (intracellular)
   Genes: Cp267_0991

16. N2-Acetyl-L-ornithine amidohydrolase (MNXR437_i), EC 3.5.1.14, 3.5.1.16
   H2O + N(2)-acetyl-L-ornithine zwitterion <-> L-ornithinium(1+) + acetate  (intracellular)
   Genes: Cp267_0991

17. Carbamoyl-phosphate:L-ornithine carbamoyltransferase (MNXR3940_i), EC 2.1.3.3
   H(+) + L-citrulline zwitterion + phosphate <-> L-ornithinium(1+) + carbamoyl phosphate(2-)  (intracellular)
   Genes: Cp267_0994

18. L-Glutamine amidohydrolase (MNXR32746_i), EC 1.4.1.13, 1.4.7.1, 3.5.1.2, 3.5.1.38, 4.3.3.6, 6.3.5.4, 6.3.5.5
   H2O + L-glutamine zwitterion <-> NH4(+) + L-glutamate  (intracellular)
   Genes: Cp267_1545

19. L-proline:(acceptor) oxidoreductase (MNXR56693_i), EC 1.5.99.8
   H(+) + AH2 + (S)-1-pyrroline-5-carboxylate <-> L-proline + an oxidized electron acceptor  (intracellular)
   Genes: Cp267_0278

20. 2-(Nomega-L-arginino)succinate arginine-lyase (fumarate-forming) (MNXR782_i), EC 4.3.2.1
   L-argininium(1+) + fumarate(2-) <-> (N(omega)-L-arginino)succinate(1-)  (intracellular)
   Genes: Cp267_0997

21. L-Citrulline:L-aspartate ligase (AMP-forming) (MNXR783_i), EC 6.3.4.5
   H(+) + diphosphate(3-) + AMP + (N(omega)-L-arginino)succinate(1-) <-> L-citrulline zwitterion + ATP + L-aspartate(1-)  (intracellular)
   Genes: Cp267_0996

22. ATP:N-acetyl-L-glutamate 5-phosphotransferase (MNXR382_i), EC 2.7.2.8
   ATP + N-acetyl-L-glutamate(2-) <-> N-acetyl-L-gamma-glutamyl phosphate(3-) + ADP  (intracellular)
   Genes: Cp267_0992

23. D-4-Hydroxy-2-oxoglutarate glyoxylate-lyase (MNXR56317_i), EC 4.1.1.3, 4.1.2.14, 4.1.3.16
   pyruvate + glyoxylate <-> D-4-hydroxy-2-oxoglutarate  (intracellular)
   Genes: Cp267_0594